D-Glutamine and D-glutamate metabolism in Meiothermus ruber (strain ATCC 35948 / DSM 1279 / VKM B-1258 / 21)
Subsystem of Path2Models BMID000000140705, a genome-scale metabolic model of Meiothermus ruber (strain ATCC 35948 / DSM 1279 / VKM B-1258 / 21). It holds 6 reactions and 18 genes.
The model assigns no subsystems; reactions are grouped by the KEGG pathway of their KEGG reaction, so a group may be only a fragment of its pathway. Arrows are two-way because the pipeline did not curate directions.

reaction | equation | compartment | EC | gene rule | PMID
UDP-N-acetylmuramoyl-L-alanine:D-glutamate ligase(ADP-forming) | H(+) + ADP + phosphate + UDP-N-acetylmuramoyl-L-alanyl-D-glutamate(4-) <=> UDP-N-acetylmuramoyl-L-alaninate(3-) + ATP + D-glutamate | intracellular | 6.3.2.9 | Mrub_2003 or MetaCyc_GI6U_2047_MONOMER | -
glutamate racemase | L-glutamate <=> D-glutamate | intracellular | 5.1.1.3 | - | -
UDP-N-acetylmuramate:L-alanine ligase (ADP-forming) | H(+) + UDP-N-acetylmuramoyl-L-alaninate(3-) + ADP + phosphate <=> ATP + L-alanine zwitterion + UDP-N-acetyl-alpha-D-muramate | intracellular | 6.3.2.8 | Mrub_2006 or MetaCyc_GI6U_2050_MONOMER | -
L-Glutamine amidohydrolase | H2O + L-glutamine zwitterion <=> NH4(+) + L-glutamate | intracellular | 1.4.1.13, 1.4.7.1, 3.5.1.2, 3.5.1.38, 4.3.3.6, 6.3.5.4, 6.3.5.5 | Mrub_0773 or Mrub_2648 or Mrub_2842 or MetaCyc_GI6U_937_MONOMER or MetaCyc_GI6U_358_MONOMER or MetaCyc_GI6U_360_MONOMER or MetaCyc_GI6U_1845_MONOMER or MetaCyc_GI6U_2750_MONOMER | -
L-glutamate:NAD+ oxidoreductase (deaminating) | H2O + NAD(+) + L-glutamate <=> H(+) + NADH(2-) + NH4(+) + 2-oxoglutarate | intracellular | 1.4.1.2, 1.4.1.3, 1.4.1.4 | Mrub_0389 or Mrub_0390 or Mrub_1802 or Mrub_1890 or Mrub_2408 | -
L-Glutamate:NADP+ oxidoreductase (deaminating) | H2O + NADP(+) + L-glutamate <=> H(+) + NH4(+) + 2-oxoglutarate + NADPH | intracellular | 1.4.1.13, 1.4.1.2, 1.4.1.3, 1.4.1.4 | Mrub_0389 or Mrub_0390 or Mrub_1802 or Mrub_1890 or Mrub_2408 or MetaCyc_GI6U_394_MONOMER | -

Genes: Mrub_0389, Mrub_0390, Mrub_1802, Mrub_1890, Mrub_2408, MetaCyc_GI6U_394_MONOMER, Mrub_2006, MetaCyc_GI6U_2050_MONOMER, Mrub_2003, MetaCyc_GI6U_2047_MONOMER, Mrub_0773, Mrub_2648, Mrub_2842, MetaCyc_GI6U_937_MONOMER, MetaCyc_GI6U_358_MONOMER, MetaCyc_GI6U_360_MONOMER, MetaCyc_GI6U_1845_MONOMER, MetaCyc_GI6U_2750_MONOMER